Cardiolipin Biosynthesis CL(20:2(11Z,14Z)/14:0/22:5(4Z,7Z,10Z,13Z,16Z)/18:1(9Z)) (SMP0661105)

Organism: Rattus norvegicus
Category: Metabolite Pathway / Metabolic
Propagated by homology from SMP0220572

Summary
Cardiolipin (CL) is an important component of the inner mitochondrial membrane where it constitutes about 20% of the total lipid composition. It is essential for the optimal function of numerous enzymes that are involved in mitochondrial energy metabolism (Wikipedia). Cardiolipin biosynthesis occurs mainly in the mitochondria, but there also exists an alternative synthesis route for CDP-diacylglycerol that takes place in the endoplasmic reticulum. This second route may supplement this pathway. All membrane-localized enzymes are coloured dark green in the image. First, dihydroxyacetone phosphate (or glycerone phosphate) from glycolysis is used by the cytosolic enzyme glycerol-3-phosphate dehydrogenase [NAD(+)] to synthesize sn-glycerol 3-phosphate. Second, the mitochondrial outer membrane enzyme glycerol-3-phosphate acyltransferase esterifies an acyl-group to the sn-1 position of sn-glycerol 3-phosphate to form 1-acyl-sn-glycerol 3-phosphate (lysophosphatidic acid or LPA). Third, the enzyme 1-acyl-sn-glycerol-3-phosphate acyltransferase converts LPA into phosphatidic acid (PA or 1,2-diacyl-sn-glycerol 3-phosphate) by esterifying an acyl-group to the sn-2 position of the glycerol backbone. PA is then transferred to the inner mitochondrial membrane to continue cardiolipin synthesis. Fourth, magnesium-dependent phosphatidate cytidylyltransferase catalyzes the conversion of PA into CDP-diacylglycerol. Fifth, CDP-diacylglycerol--glycerol-3-phosphate 3-phosphatidyltransferase synthesizes phosphatidylglycerophosphate (PGP). Sixth, phosphatidylglycerophosphatase and protein-tyrosine phosphatase dephosphorylates PGP to form phosphatidylglycerol (PG). Last, cardiolipin synthase catalyzes the synthesis of cardiolipin by transferring a phosphatidyl group from a second CDP-diacylglycerol to PG. It requires a divalent metal cation cofactor.

References
PMID 15057822, PMID 22673903, PMID 15489334, PMID 15632090